# Cardiolipin Biosynthesis CL(18:2(9Z,12Z)/18:1(11Z)/18:2(9Z,12Z)/22:6(4Z,7Z,10Z,13Z,16Z,19Z)) (SMP0094816, PW095837)

Organism: Rattus norvegicus
Category: Metabolic

## Summary
Cardiolipin (CL) is an important component of the inner mitochondrial membrane where it constitutes about 20% of the total lipid composition. It is essential for the optimal function of numerous enzymes that are involved in mitochondrial energy metabolism (Wikipedia). Cardiolipin biosynthesis occurs mainly in the mitochondria, but there also exists an alternative synthesis route for CDP-diacylglycerol that takes place in the endoplasmic reticulum. This second route may supplement this pathway. All membrane-localized enzymes are coloured dark green in the image. First, dihydroxyacetone phosphate (or glycerone phosphate) from glycolysis is used by the cytosolic enzyme glycerol-3-phosphate dehydrogenase [NAD(+)] to synthesize sn-glycerol 3-phosphate. Second, the mitochondrial outer membrane enzyme glycerol-3-phosphate acyltransferase esterifies an acyl-group to the sn-1 position of sn-glycerol 3-phosphate to form 1-acyl-sn-glycerol 3-phosphate (lysophosphatidic acid or LPA). Third, the enzyme 1-acyl-sn-glycerol-3-phosphate acyltransferase converts LPA into phosphatidic acid (PA or 1,2-diacyl-sn-glycerol 3-phosphate) by esterifying an acyl-group to the sn-2 position of the glycerol backbone. PA is then transferred to the inner mitochondrial membrane to continue cardiolipin synthesis. Fourth, magnesium-dependent phosphatidate cytidylyltransferase catalyzes the conversion of PA into CDP-diacylglycerol. Fifth, CDP-diacylglycerol--glycerol-3-phosphate 3-phosphatidyltransferase synthesizes phosphatidylglycerophosphate (PGP). Sixth, phosphatidylglycerophosphatase and protein-tyrosine phosphatase dephosphorylates PGP to form phosphatidylglycerol (PG). Last, cardiolipin synthase catalyzes the synthesis of cardiolipin by transferring a phosphatidyl group from a second CDP-diacylglycerol to PG. It requires a divalent metal cation cofactor.

## Proteins
Phosphatidate cytidylyltransferase (Cds2, G3V8W2); Phosphatidylglycerophosphatase and protein-tyrosine phosphatase 1 (Ptpmt1, G3V7B6); CDP-diacylglycerol--glycerol-3-phosphate 3-phosphatidyltransferase (Pgs1, D4A5W8); Cardiolipin synthase (CMP-forming) (Crls1, Q5U2V5); Glycerol-3-phosphate dehydrogenase [NAD(+)] (Gpd1l, D3ZAP9); Glycerol-3-phosphate acyltransferase 2, mitochondrial (Gpat2, D3ZI76); 1-acylglycerol-3-phosphate O-acyltransferase 1

## Metabolites
CDP-DG(18:2(9Z,12Z)/18:1(11Z)); CDP-DG(18:2(9Z,12Z)/22:6(4Z,7Z,10Z,13Z,16Z,19Z)); CL(18:2(9Z,12Z)/18:1(11Z)/18:2(9Z,12Z)/22:6(4Z,7Z,10Z,13Z,16Z,19Z)); Coenzyme A; Cytidine monophosphate; Cytidine triphosphate; Dihydroxyacetone phosphate; Glycerol 3-phosphate; Hydrogen Ion; LPA(18:2(9Z,12Z)/0:0); Linoleoyl-CoA; NAD; NADH; PA(18:2(9Z,12Z)/18:1(11Z)); PG(18:2(9Z,12Z)/18:1(11Z)); PGP(18:2(9Z,12Z)/18:1(11Z)); Phosphate; Pyrophosphate; Water; cis-Vaccenoyl-CoA

## Reactions and transport
1. NADH + Dihydroxyacetone phosphate + Hydrogen Ion => NAD + Glycerol 3-phosphate; catalyst: Glycerol-3-phosphate dehydrogenase [NAD(+)], cytoplasmic (Gpd1l)
2. Linoleoyl-CoA + Glycerol 3-phosphate => Coenzyme A + LPA(18:2(9Z,12Z)/0:0); catalyst: Glycerol-3-phosphate acyltransferase 2, mitochondrial (Gpat2)
3. LPA(18:2(9Z,12Z)/0:0) + cis-Vaccenoyl-CoA => Coenzyme A + PA(18:2(9Z,12Z)/18:1(11Z)); catalyst: 1-acylglycerol-3-phosphate O-acyltransferase 1
4. Transport: PA(18:2(9Z,12Z)/18:1(11Z)) [Mitochondrial Outer Membrane] => PA(18:2(9Z,12Z)/18:1(11Z)) [Mitochondrial Inner Membrane]
5. Cytidine triphosphate + PA(18:2(9Z,12Z)/18:1(11Z)) => CDP-DG(18:2(9Z,12Z)/18:1(11Z)) + Pyrophosphate; catalyst: Phosphatidate cytidylyltransferase (Cds2); EC 2.7.7.41
6. CDP-DG(18:2(9Z,12Z)/18:1(11Z)) + Glycerol 3-phosphate => Cytidine monophosphate + PGP(18:2(9Z,12Z)/18:1(11Z)); catalyst: CDP-diacylglycerol--glycerol-3-phosphate 3-phosphatidyltransferase (Pgs1); EC 2.7.8.5
7. Water + PGP(18:2(9Z,12Z)/18:1(11Z)) => PG(18:2(9Z,12Z)/18:1(11Z)) + Phosphate; catalyst: Phosphatidylglycerophosphatase and protein-tyrosine phosphatase 1 (Ptpmt1)
8. PG(18:2(9Z,12Z)/18:1(11Z)) + CDP-DG(18:2(9Z,12Z)/22:6(4Z,7Z,10Z,13Z,16Z,19Z)) => CL(18:2(9Z,12Z)/18:1(11Z)/18:2(9Z,12Z)/22:6(4Z,7Z,10Z,13Z,16Z,19Z)) + Cytidine monophosphate; catalyst: Cardiolipin synthase (CMP-forming) (Crls1)

## Linked pathways
Glycolysis via Dihydroxyacetone phosphate